1316413.3 (emmamglass/Bacterial_Pathogens_GENRE_Database): Terpenoid backbone biosynthesis
Organism: Streptococcus salivarius
11 reactions and 10 genes.
The model file names no subsystems; reactions are grouped by the subsystem or pathway that their identifiers have in BiGG, VMH, KEGG or MetaCyc, so a group may be only a fragment of its pathway.
Gene identifiers with a prefix, such as gpi:GPICK_00810, appear to be sequence matches in KEGG and can belong to other species.

- S-Farnesyl protein + H2O <-> Peptide + Protein C-terminal S-farnesyl-L-cysteine in the cytosol. CAAX protease (EC 3.4.22.-, 3.4.24.84), encoded by gpi:GPICK_00810.
- 1-Hydroxy-2-methyl-2-butenyl 4-diphosphate + NADH + H+ -> DMAPP + H2O + NAD in the cytosol. (E)-4-hydroxy-3-methylbut-2-en-1-yl diphosphate reductase (EC 1.17.1.2), encoded by piv:NCTC13079_00754 or sth:STH1670.
- Isopentenyldiphosphate <-> DMAPP in the cytosol. Isopentenylpyrophosphate Isomerase (EC 5.3.3.2), encoded by ssah:HSISS4_00473.
- Isopentenyldiphosphate + DMAPP -> PPi + H+ + Geranyldiphosphate in the cytosol. (2E,6E)-farnesyl diphosphate synthetase (EC 2.5.1.1), encoded by ssah:HSISS4_00773.
- Geranyldiphosphate + Isopentenyldiphosphate -> Farnesyldiphosphate + PPi + H+ in the cytosol. (2E,6E)-farnesyl diphosphate synthase (EC 2.5.1.10), encoded by ssah:HSISS4_00773.
- Isopentenyldiphosphate + Farnesyldiphosphate -> Geranylgeranyl diphosphate + PPi + H+ in the cytosol. Trans,Trans-Farnesyl-Diphosphate:Isopentenyl-Diphosphate Farnesyltranstransferase (EC 2.5.1.29), encoded by ssah:HSISS4_00773.
- NADPH + H+ + 1-Hydroxy-2-methyl-2-butenyl 4-diphosphate -> H2O + NADP + Isopentenyldiphosphate in the cytosol. (E)-4-hydroxy-3-methylbut-2-en-1-yl diphosphate reductase (EC 1.17.1.2), encoded by piv:NCTC13079_00754 or sth:STH1670.
- trans,trans,cis-Geranylgeranyl diphosphate + 7 Isopentenyldiphosphate -> 7 PPi + 7 H+ + Bactoprenyl diphosphate in the cytosol. Di-Trans,Poly-Cis-Decaprenyl-Diphosphate:Isopentenyl-Diphosphate (EC 2.5.1.31), encoded by ssah:HSISS4_00149.
- ATP + H+ + 5-phosphomevalonate <-> ADP + 5-diphosphomevalonate in the cytosol. Atp:(R)-5-Phosphomevalonate Phosphotransferase (EC 2.7.4.2), encoded by ssah:HSISS4_00472.
- 5-diphosphomevalonate + ATP -> Isopentenyldiphosphate + ADP + Phosphate + CO2 in the cytosol. Atp:(R)-5-Diphosphomevalonate Carboxy-Lyase (Adding Atp; Isopentenyl-Diphosphate-Forming) (EC 4.1.1.33), encoded by ssr:SALIVB_1532 or stf:Ssal_01607.
- 2 NAD + CoA + Mevalonic acid <-> 2 NADH + 2 H+ + HMG-CoA in the cytosol. Hydroxymethylglutaryl-Coa Reductase (EC 1.1.1.88), encoded by ssah:HSISS4_00495.